Organism: Homo sapiens
Category: Metabolic

## Summary
A triglyceride (TG, triacylglycerol, TAG, or triacylglyceride) is an ester derived from glycerol and three fatty acids. Triglycerides are the main constituents of body fat in humans and other animals, as well as vegetable fat. They are also present in the blood to enable the bidirectional transference of adipose fat and blood glucose from the liver, and are a major component of human skin oils. (Wikipedia) De novo biosynthesis of triglycerides is also known as the phosphatidic acid pathway, and it is mainly associated with the liver and adipose tissue. All membrane-localized enzymes are coloured dark green in the image. First, dihydroxyacetone phosphate (or glycerone phosphate) from glycolysis is used by the cytosolic enzyme glycerol-3-phosphate dehydrogenase [NAD(+)] to synthesize sn-glycerol 3-phosphate. Second, the mitochondrial outer membrane enzyme glycerol-3-phosphate acyltransferase esterifies an acyl-group to the sn-1 position of sn-glycerol 3-phosphate to form 1-acyl-sn-glycerol 3-phosphate (lysophosphatidic acid or LPA). The next three steps are localized to the endoplasmic reticulum membrane. The enzyme 1-acyl-sn-glycerol-3-phosphate acyltransferase converts LPA into phosphatidic acid (1,2-diacyl-sn-glycerol 3-phosphate) by esterifying an acyl-group to the sn-2 position of the glycerol backbone. Next, magnesium-dependent phosphatidate phosphatase catalyzes the conversion of phosphatidic acid into diacylglycerol. Last, the enzyme diacylglycerol O-acyltransferase synthesizes triacylglycerol from diacylglycerol and a fatty acyl-CoA.

## Reactions and transport
1. NADH + Dihydroxyacetone phosphate + Hydrogen Ion => NAD + Glycerol 3-phosphate; catalyst: Glycerol-3-phosphate dehydrogenase [NAD(+)], cytoplasmic (GPD1)
2. Eicosanoyl-CoA + Glycerol 3-phosphate => Coenzyme A + LPA(20:0/0:0); catalyst: Glycerol-3-phosphate acyltransferase 1, mitochondrial (GPAM)
3. LPA(20:0/0:0) + Isopentadecanoyl-CoA => Coenzyme A + PA(20:0/i-15:0); catalyst: 1-acyl-sn-glycerol-3-phosphate acyltransferase alpha (AGPAT1)
4. Water + PA(20:0/i-15:0) => DG(20:0/i-15:0/0:0) + Phosphate; catalyst: Phosphatidate phosphatase LPIN1 (LPIN1)
5. DG(20:0/i-15:0/0:0) + Octanoyl-CoA => Coenzyme A + TG(20:0/i-15:0/8:0); catalyst: Diacylglycerol O-acyltransferase 1 (DGAT1)

## Linked pathways
Glycolysis via Dihydroxyacetone phosphate

## Proteins
Glycerol-3-phosphate acyltransferase 1, mitochondrial (GPAM, Q9HCL2); Glycerol-3-phosphate dehydrogenase [NAD(+)], cytoplasmic (GPD1, P21695); 1-acyl-sn-glycerol-3-phosphate acyltransferase alpha (AGPAT1, Q99943); Diacylglycerol O-acyltransferase 1 (DGAT1, O75907); Phosphatidate phosphatase LPIN1 (LPIN1, Q14693)

## Metabolites
Coenzyme A; DG(20:0/i-15:0/0:0); Dihydroxyacetone phosphate; Eicosanoyl-CoA; Glycerol 3-phosphate; Hydrogen Ion; Isopentadecanoyl-CoA; LPA(20:0/0:0); NAD; NADH; Octanoyl-CoA; PA(20:0/i-15:0); Phosphate; TG(20:0/i-15:0/8:0); Water

## References
PMID 18238778, PMID 21873652, PMID 16214399, PMID 8944226, PMID 24549054, PMID 7772607, PMID 14702039, PMID 17974005

Pathway: De Novo Triacylglycerol Biosynthesis TG(20:0/i-15:0/8:0) (SMP0034168, PW035070)